One subsystem of iECs_1301_b (domvie/RobustQ), a genome-scale metabolic model of an organism or community that the file does not name: 100 reactions and 7 genes.

1. (R)-Propane-1,2-diol transport via diffusion (extracellular to periplasm)
   (R)-Propane-1,2-diol [periplasm] ⇌ (R)-Propane-1,2-diol [extracellular]
   Genes: ECs0268 or ECs1012 or ompN or ECs3104

2. (S)-Propane-1,2-diol transport via diffusion (extracellular to periplasm)
   (S)-Propane-1,2-diol [periplasm] ⇌ (S)-Propane-1,2-diol [extracellular]
   Genes: ECs0268 or ECs1012 or ompN or ECs3104

3. 3-hydroxypropionate transport via diffusion (extracellular to periplasm)
   3-Hydroxypropanoate [periplasm] ⇌ 3-Hydroxypropanoate [extracellular]
   Genes: ompN or ECs1012 or ECs3104 or ECs0268

4. LalaDgluMdap (tripeptide) transport via diffusion (extracellular to periplasm)
   L-alanine-D-glutamate-meso-2,6-diaminoheptanedioate [periplasm] ⇌ L-alanine-D-glutamate-meso-2,6-diaminoheptanedioate [extracellular]
   Genes: ECs0268 or ECs1012 or ompN or ECs3104

5. LalaDgluMdapDala (pentapeptide) transport via diffusion (extracellular to periplasm)
   L-alanine-D-glutamate-meso-2,6-diaminoheptanedioate-D-alanine [periplasm] ⇌ L-alanine-D-glutamate-meso-2,6-diaminoheptanedioate-D-alanine [extracellular]
   Genes: ECs0268 or ECs1012 or ompN or ECs3104

6. 5-Methylthio-D-ribose transport via proton diffusion (extracellular to periplasm)
   5-Methylthio-D-ribose [periplasm] ⇌ 5-Methylthio-D-ribose [extracellular]
   Genes: ompN or ECs1012 or ECs3104 or ECs0268

7. 4-aminobutyrate transport via diffusion (extracellular to periplasm)
   4-Aminobutanoate [periplasm] ⇌ 4-Aminobutanoate [extracellular]
   Genes: ECs0268 or ECs1012 or ompN or ECs3104

8. acetaldehyde transport via diffusion (extracellular to periplasm)
   Acetaldehyde [periplasm] ⇌ Acetaldehyde [extracellular]
   Genes: ECs0268 or ECs1012 or ompN or ECs3104

9. O-Acetyl-L-serine transport via diffusion (extracellular to periplasm)
   O-Acetyl-L-serine [periplasm] ⇌ O-Acetyl-L-serine [extracellular]
   Genes: ompN or ECs3104 or ECs0268 or ECs1012

10. Acetate transport via diffusion (extracellular to periplasm)
   Acetate [periplasm] ⇌ Acetate [extracellular]
   Genes: ECs0268 or ECs1012 or ompN or ECs3104

11. adenine transport via diffusion (extracellular to periplasm)
   Adenine [periplasm] ⇌ Adenine [extracellular]
   Genes: ECs0268 or ECs1012 or ompN or ECs3104

12. agmatine transport via diffusion (extracellular to periplasm)
   Agmatine [periplasm] ⇌ Agmatine [extracellular]
   Genes: ECs0268 or ECs1012 or ompN or ECs3104

13. alpha-ketoglutarate transport via diffusion (extracellular to periplasm)
   2-Oxoglutarate [periplasm] ⇌ 2-Oxoglutarate [extracellular]
   Genes: ECs0268 or ECs1012 or ompN or ECs3104

14. D-alanyl-D-alanine (DalaDala) transport via diffusion (extracellular to periplasm)
   D-Alanyl-D-alanine [periplasm] ⇌ D-Alanyl-D-alanine [extracellular]
   Genes: ECs0268 or ECs1012 or ompN or ECs3104

15. L-alanine transport via diffusion (extracellular to periplasm)
   L-Alanine [periplasm] ⇌ L-Alanine [extracellular]
   Genes: ECs0268 or ECs1012 or ompN or ECs3104

16. allantoin transport via diffusion (extracellular to periplasm)
   Allantoin [periplasm] ⇌ Allantoin [extracellular]
   Genes: ECs0268 or ECs1012 or ompN or ECs3104

17. GlcNAc-anhMurNAc transport via diffusion (extracellular to periplasm)
   N-Acetyl-D-glucosamine(anhydrous)N-Acetylmuramic acid [periplasm] ⇌ N-Acetyl-D-glucosamine(anhydrous)N-Acetylmuramic acid [extracellular]
   Genes: ECs0268 or ECs1012 or ompN or ECs3104

18. L-arginine transport via diffusion (extracellular to periplasm)
   L-Arginine [periplasm] ⇌ L-Arginine [extracellular]
   Genes: ECs0268 or ECs1012 or ompN or ECs3104

19. L-asparagine transport via diffusion (extracellular to periplasm)
   L-Asparagine [periplasm] ⇌ L-Asparagine [extracellular]
   Genes: ECs0268 or ECs1012 or ompN or ECs3104

20. L-aspartate transport via diffusion (extracellular to periplasm)
   L-Aspartate [periplasm] ⇌ L-Aspartate [extracellular]
   Genes: ECs0268 or ECs1012 or ompN or ECs3104

21. calcium (Ca+2) transport via diffusion (extracellular to periplasm), EC 3.6.3.8
   Calcium [extracellular] ⇌ Calcium [periplasm]
   Genes: ECs0268 or ECs1012 or ompN or ECs3104

22. L-Cysteinylglycine transport via diffusion (extracellular to periplasm)
   Cys-Gly [periplasm] ⇌ Cys-Gly [extracellular]
   Genes: ECs0268 or ECs1012 or ompN or ECs3104

23. citrate transport via diffusion (extracellular to periplasm)
   Citrate [periplasm] ⇌ Citrate [extracellular]
   Genes: ECs0268 or ECs1012 or ompN or ECs3104

24. chloride (Cl-1) transport via diffusion (extracellular to periplasm)
   Chloride [extracellular] ⇌ Chloride [periplasm]
   Genes: ECs0268 or ECs1012 or ompN or ECs3104

25. Chloramphenicol transport via diffusion (extracellular to periplasm)
   Chloramphenicol [extracellular] ⇌ Chloramphenicol [periplasm]
   Genes: ompN or ECs3104 or ECs1012 or ECs0268

26. CO2 transport via diffusion (extracellular to periplasm)
   CO2 [extracellular] ⇌ CO2 [periplasm]
   Genes: ECs0268 or ECs1012 or ompN or ECs3104

27. cobalt (Co+2) transport via diffusion (extracellular to periplasm)
   Co2+ [extracellular] ⇌ Co2+ [periplasm]
   Genes: ECs0268 or ECs1012 or ompN or ECs3104

28. copper (Cu+2) transport via diffusion (extracellular to periplasm)
   Cu2+ [extracellular] ⇌ Cu2+ [periplasm]
   Genes: ECs3104 or ECs0268 or ECs1012 or ompN

29. L-cysteine transport via diffusion (extracellular to periplasm)
   L-Cysteine [periplasm] ⇌ L-Cysteine [extracellular]
   Genes: ECs0268 or ECs1012 or ompN or ECs3104

30. cytidine transport via diffusion (extracellular to periplasm)
   Cytidine [periplasm] ⇌ Cytidine [extracellular]
   Genes: ECs0268 or ECs1012 or ompN or ECs3104

31. D-lactate transport via diffusion (extracellular to periplasm)
   D-Lactate [periplasm] ⇌ D-Lactate [extracellular]
   Genes: ECs0268 or ECs1012 or ompN or ECs3104

32. D-Alanine transport via diffusion (extracellular to periplasm)
   D-Alanine [periplasm] ⇌ D-Alanine [extracellular]
   Genes: ECs0268 or ECs1012 or ompN or ECs3104

33. 1,5-Diaminopentane transport via diffusion (extracellular to periplasm)
   1,5-Diaminopentane [periplasm] ⇌ 1,5-Diaminopentane [extracellular]
   Genes: ECs0268 or ECs1012 or ompN or ECs3104

34. Dihydroxyacetone transport via diffusion (extracellular to periplasm)
   Dihydroxyacetone [periplasm] ⇌ Dihydroxyacetone [extracellular]
   Genes: ECs0268 or ECs1012 or ompN or ECs3104

35. Doxorubicin transport via diffusion (extracellular to periplasm)
   doxorubicin [extracellular] ⇌ doxorubicin [periplasm]
   Genes: ompN or ECs3104 or ECs1012 or ECs0268

36. ethanolamine transport via diffusion (extracellular)
   Ethanolamine [periplasm] ⇌ Ethanolamine [extracellular]
   Genes: ECs0268 or ECs1012 or ompN or ECs3104

37. ethanol transport via diffusion (extracellular to periplasm)
   Ethanol [periplasm] ⇌ Ethanol [extracellular]
   Genes: ECs0268 or ECs1012 or ompN or ECs3104

38. iron (II) transport via diffusion (extracellular to periplasm)
   Fe2+ [extracellular] ⇌ Fe2+ [periplasm]
   Genes: ECs0268 or ECs1012 or ompN or ECs3104

39. iron (III) transport via diffusion (extracellular to periplasm)
   Fe3+ [extracellular] ⇌ Fe3+ [periplasm]
   Genes: ECs0268 or ECs1012 or ompN or ECs3104

40. formate transport via diffusion (extracellular to periplasm)
   Formate [periplasm] ⇌ Formate [extracellular]
   Genes: ECs0268 or ECs1012 or ompN or ECs3104

41. Fumarate transport via diffusion (extracellular to periplasm)
   Fumarate [periplasm] ⇌ Fumarate [extracellular]
   Genes: ECs0268 or ECs1012 or ompN or ECs3104

42. Fusidic acid transport via diffusion (extracellular to periplasm)
   fusidic acid [extracellular] ⇌ fusidic acid [periplasm]
   Genes: ompN or ECs3104 or ECs1012 or ECs0268

43. glycero-3-phosphoethanolamine transport via diffusion (extracellular to periplasm)
   sn-Glycero-3-phosphoethanolamine [periplasm] ⇌ sn-Glycero-3-phosphoethanolamine [extracellular]
   Genes: ECs1012 or ompN or ECs3104 or ECs0268

44. glycerophoglycerol transport via diffusion (extracellular to periplasm)
   Glycerophosphoglycerol [periplasm] ⇌ Glycerophosphoglycerol [extracellular]
   Genes: ECs0268 or ECs1012 or ompN or ECs3104

45. glucose transport via diffusion (extracellular to periplasm)
   D-Glucose [periplasm] ⇌ D-Glucose [extracellular]
   Genes: ECs0268 or ECs1012 or ompN or ECs3104

46. L-glutamate transport via diffusion (extracellular to periplasm)
   L-Glutamate [periplasm] ⇌ L-Glutamate [extracellular]
   Genes: ECs0268 or ECs1012 or ompN or ECs3104

47. Glyceraldehyde transport via diffusion (extracellular to periplasm)
   D-Glyceraldehyde [periplasm] ⇌ D-Glyceraldehyde [extracellular]
   Genes: ECs0268 or ECs1012 or ompN or ECs3104

48. Glycerol-3-phosphate transport via diffusion (extracellular to periplasm)
   Glycerol 3-phosphate [periplasm] ⇌ Glycerol 3-phosphate [extracellular]
   Genes: ECs0268 or ECs1012 or ompN or ECs3104

49. D-glycerate transport via diffusion (extracellular to periplasm)
   (R)-Glycerate [periplasm] ⇌ (R)-Glycerate [extracellular]
   Genes: ECs0268 or ECs1012 or ompN or ECs3104

50. glycolate transport via diffusion (extracellular to periplasm)
   Glycolate [periplasm] ⇌ Glycolate [extracellular]
   Genes: ECs0268 or ECs1012 or ompN or ECs3104

51. glycerol transport via diffusion (extracellular to periplasm)
   Glycerol [periplasm] ⇌ Glycerol [extracellular]
   Genes: ECs0268 or ECs1012 or ompN or ECs3104

52. Glycine transport via diffusion (extracellular to periplasm)
   Glycine [periplasm] ⇌ Glycine [extracellular]
   Genes: ECs0268 or ECs1012 or ompN or ECs3104

53. glutathione transport via diffusion (extracellular to periplasm)
   Reduced glutathione [periplasm] ⇌ Reduced glutathione [extracellular]
   Genes: ECs0268 or ECs1012 or ompN or ECs3104

54. H2O transport via diffusion (extracellular to periplasm)
   H2O [extracellular] ⇌ H2O [periplasm]
   Genes: ECs1041 or ECs4797 or ECs3104 or ECs0268 or ECs1898 or ompN or ECs1012 (can also be spontaneous)

55. h2s transport via diffusion (extracellular to periplasm)
   Hydrogen sulfide [periplasm] ⇌ Hydrogen sulfide [extracellular]
   Genes: ECs0268 or ECs1012 or ompN or ECs3104

56. hydrogen transport via diffusion (extracellular to periplasm)
   H2 [periplasm] ⇌ H2 [extracellular]
   Genes: ECs0268 or ECs1012 or ompN or ECs3104

57. L-histidine transport via diffusion (extracellular to periplasm)
   L-Histidine [periplasm] ⇌ L-Histidine [extracellular]
   Genes: ECs0268 or ECs1012 or ompN or ECs3104

58. L-homoserine transport via diffusion (extracellular to periplasm)
   L-Homoserine [extracellular] ⇌ L-Homoserine [periplasm]
   Genes: ECs0268 or ECs1012 or ompN or ECs3104

59. Hexanoate transport via diffusion (extracellular to periplasm)
   Hexanoate (n-C6:0) [periplasm] ⇌ Hexanoate (n-C6:0) [extracellular]
   Genes: ECs3104 or ECs0268 or ECs1012 or ompN

60. Hypoxanthine transport via diffusion (extracellular to periplasm)
   Hypoxanthine [periplasm] ⇌ Hypoxanthine [extracellular]
   Genes: ECs0268 or ECs1012 or ompN or ECs3104

61. proton transport via diffusion (extracellular to periplasm)
   H+ [extracellular] ⇌ H+ [periplasm]
   Genes: ECs1012 or ompN or ECs3104 or ECs0268

62. L-isoleucine transport via diffusion (extracellular to periplasm)
   L-Isoleucine [periplasm] ⇌ L-Isoleucine [extracellular]
   Genes: ECs0268 or ECs1012 or ompN or ECs3104

63. Indole transport via diffusion (extracellular to periplasm)
   Indole [periplasm] ⇌ Indole [extracellular]
   Genes: ECs0268 or ECs1012 or ompN or ECs3104

64. inositol transport via diffusion (extracellular to periplasm)
   myo-Inositol [extracellular] ⇌ myo-Inositol [periplasm]
   Genes: ECs0268 or ECs1012 or ompN or ECs3104

65. potassium transport via diffusion (extracellular to periplasm)
   potassium [extracellular] ⇌ potassium [periplasm]
   Genes: ECs0268 or ECs1012 or ompN or ECs3104

66. L-lactate transport via diffusion (extracellular to periplasm)
   L-Lactate [periplasm] ⇌ L-Lactate [extracellular]
   Genes: ECs1012 or ompN or ECs3104 or ECs0268

67. L-leucine transport via diffusion (extracellular to periplasm)
   L-Leucine [periplasm] ⇌ L-Leucine [extracellular]
   Genes: ECs0268 or ECs1012 or ompN or ECs3104

68. L-lysine transport via diffusion (extracellular to periplasm)
   L-Lysine [periplasm] ⇌ L-Lysine [extracellular]
   Genes: ECs0268 or ECs1012 or ompN or ECs3104

69. Malate transport via diffusion (extracellular to periplasm)
   L-Malate [periplasm] ⇌ L-Malate [extracellular]
   Genes: ECs0268 or ECs1012 or ompN or ECs3104

70. melibiose transport via diffusion (extracellular to periplasm)
   Melibiose [extracellular] ⇌ Melibiose [periplasm]
   Genes: ECs0268 or ECs1012 or ompN or ECs3104

71. Methanol transport via diffusion (extracellular to periplasm)
   Methanol [periplasm] ⇌ Methanol [extracellular]
   Genes: ompN or ECs1012 or ECs3104 or ECs0268

72. magnesium (Mg+2) transport via diffusion (extracellular to periplasm)
   magnesium [extracellular] ⇌ magnesium [periplasm]
   Genes: ECs0268 or ECs1012 or ompN or ECs3104

73. Minocycline transport via diffusion (extracellular to periplasm)
   minocycline [extracellular] ⇌ minocycline [periplasm]
   Genes: ompN or ECs3104 or ECs1012 or ECs0268

74. Manganese (Mn+2) transport via diffusion (extracellular to periplasm)
   Mn2+ [extracellular] ⇌ Mn2+ [periplasm]
   Genes: ECs0268 or ECs1012 or ompN or ECs3104

75. molybdate transport via diffusion (extracellular to periplasm)
   Molybdate [extracellular] ⇌ Molybdate [periplasm]
   Genes: ECs0268 or ECs1012 or ompN or ECs3104

76. ammonia transport via diffusion (extracellular to periplasm)
   Ammonium [extracellular] ⇌ Ammonium [periplasm]
   Genes: ECs0268 or ECs1012 or ompN or ECs3104

77. nickel transport via diffusion (extracellular to periplasm)
   nickel [extracellular] ⇌ nickel [periplasm]
   Genes: ECs0268 or ECs1012 or ompN or ECs3104

78. oxygen transport via diffusion (extracellular to periplasm)
   O2 [extracellular] ⇌ O2 [periplasm]
   Genes: ECs0268 or ECs1012 or ompN or ECs3104

79. ornithine transport via diffusion (extracellular to periplasm)
   Ornithine [periplasm] ⇌ Ornithine [extracellular]
   Genes: ECs0268 or ECs1012 or ompN or ECs3104

80. L-phenylalanine transport via diffusion (extracellular to periplasm)
   L-Phenylalanine [periplasm] ⇌ L-Phenylalanine [extracellular]
   Genes: ECs0268 or ECs1012 or ompN or ECs3104

81. phosphate transport via diffusion (extracellular to periplasm)
   Phosphate [extracellular] ⇌ Phosphate [periplasm]
   Genes: ECs0268 or ECs1012 or ompN or ECs3104

82. L-proline transport via diffusion (extracellular to periplasm)
   L-Proline [periplasm] ⇌ L-Proline [extracellular]
   Genes: ompN or ECs3104 or ECs0268 or ECs1012

83. putrescine transport via diffusion (extracellular to periplasm)
   Putrescine [periplasm] ⇌ Putrescine [extracellular]
   Genes: ECs0268 or ECs1012 or ompN or ECs3104

84. pyruvate transport via diffusion (extracellular to periplasm)
   Pyruvate [periplasm] ⇌ Pyruvate [extracellular]
   Genes: ECs0268 or ECs1012 or ompN or ECs3104

85. Quinate transport via diffusion (extracellular to periplasm)
   Quinate [periplasm] ⇌ Quinate [extracellular]
   Genes: ECs3104 or ompN or ECs0268 or ECs1012

86. L-serine transport via diffusion (extracellular to periplasm)
   L-Serine [periplasm] ⇌ L-Serine [extracellular]
   Genes: ECs0268 or ECs1012 or ompN or ECs3104

87. sulfate transport via diffusion (extracellular to periplasm)
   Sulfate [extracellular] ⇌ Sulfate [periplasm]
   Genes: ECs0268 or ECs1012 or ompN or ECs3104

88. spermidine transport via diffusion (extracellular to periplasm)
   Spermidine [periplasm] ⇌ Spermidine [extracellular]
   Genes: ECs0268 or ECs1012 or ompN or ECs3104

89. succinate transport via diffusion (extracellular to periplasm)
   Succinate [periplasm] ⇌ Succinate [extracellular]
   Genes: ECs0268 or ECs1012 or ompN or ECs3104

90. L-threonine transport via diffusion (extracellular to periplasm)
   L-Threonine [periplasm] ⇌ L-Threonine [extracellular]
   Genes: ECs0268 or ECs1012 or ompN or ECs3104

91. thymine transport via diffusion (extracellular to periplasm)
   Thymine [periplasm] ⇌ Thymine [extracellular]
   Genes: ECs1012 or ompN or ECs3104 or ECs0268

92. L-tryptophan transport via diffusion (extracellular to periplasm)
   L-Tryptophan [periplasm] ⇌ L-Tryptophan [extracellular]
   Genes: ECs0268 or ECs1012 or ompN or ECs3104

93. Tetracycline transport via diffusion (extracellular to periplasm)
   tetracycline [extracellular] ⇌ tetracycline [periplasm]
   Genes: ompN or ECs3104 or ECs1012 or ECs0268

94. L-tyrosine transport via diffusion (extracellular to periplasm)
   L-Tyrosine [periplasm] ⇌ L-Tyrosine [extracellular]
   Genes: ECs0268 or ECs1012 or ompN or ECs3104

95. uracil transport via diffusion (extracellular to periplasm)
   Uracil [periplasm] ⇌ Uracil [extracellular]
   Genes: ECs0268 or ECs1012 or ompN or ECs3104

96. Urea transport via diffusion (extracellular to periplasm)
   Urea [periplasm] ⇌ Urea [extracellular]
   Genes: ECs0268 or ECs1012 or ompN or ECs3104

97. L-valine transport via diffusion (extracellular to periplasm)
   L-Valine [periplasm] ⇌ L-Valine [extracellular]
   Genes: ECs0268 or ECs1012 or ompN or ECs3104

98. xanthine transport via diffusion (extracellular to periplasm)
   Xanthine [periplasm] ⇌ Xanthine [extracellular]
   Genes: ECs0268 or ECs1012 or ompN or ECs3104

99. xanthosine transport via diffusion (extracellular to periplasm)
   Xanthosine [periplasm] ⇌ Xanthosine [extracellular]
   Genes: ECs0268 or ECs1012 or ompN or ECs3104

100. zinc (Zn+2) transport via diffusion (extracellular to periplasm)
   Zinc [extracellular] ⇌ Zinc [periplasm]
   Genes: ECs0268 or ECs1012 or ompN or ECs3104

Subsystem: Transport, Outer Membrane Porin